De Novo Triacylglycerol Biosynthesis TG(19:0/i-22:0/14:0) (SMP0033546, PW034448)

Organism: Homo sapiens
Category: Metabolic

Summary:
A triglyceride (TG, triacylglycerol, TAG, or triacylglyceride) is an ester derived from glycerol and three fatty acids. Triglycerides are the main constituents of body fat in humans and other animals, as well as vegetable fat. They are also present in the blood to enable the bidirectional transference of adipose fat and blood glucose from the liver, and are a major component of human skin oils. (Wikipedia) De novo biosynthesis of triglycerides is also known as the phosphatidic acid pathway, and it is mainly associated with the liver and adipose tissue. All membrane-localized enzymes are coloured dark green in the image. First, dihydroxyacetone phosphate (or glycerone phosphate) from glycolysis is used by the cytosolic enzyme glycerol-3-phosphate dehydrogenase [NAD(+)] to synthesize sn-glycerol 3-phosphate. Second, the mitochondrial outer membrane enzyme glycerol-3-phosphate acyltransferase esterifies an acyl-group to the sn-1 position of sn-glycerol 3-phosphate to form 1-acyl-sn-glycerol 3-phosphate (lysophosphatidic acid or LPA). The next three steps are localized to the endoplasmic reticulum membrane. The enzyme 1-acyl-sn-glycerol-3-phosphate acyltransferase converts LPA into phosphatidic acid (1,2-diacyl-sn-glycerol 3-phosphate) by esterifying an acyl-group to the sn-2 position of the glycerol backbone. Next, magnesium-dependent phosphatidate phosphatase catalyzes the conversion of phosphatidic acid into diacylglycerol. Last, the enzyme diacylglycerol O-acyltransferase synthesizes triacylglycerol from diacylglycerol and a fatty acyl-CoA.

Proteins:
Glycerol-3-phosphate acyltransferase 1, mitochondrial (GPAM, Q9HCL2); Glycerol-3-phosphate dehydrogenase [NAD(+)], cytoplasmic (GPD1, P21695); 1-acyl-sn-glycerol-3-phosphate acyltransferase alpha (AGPAT1, Q99943); Diacylglycerol O-acyltransferase 1 (DGAT1, O75907); Phosphatidate phosphatase LPIN1 (LPIN1, Q14693)

Metabolites:
Coenzyme A; DG(19:0/i-22:0/0:0); Dihydroxyacetone phosphate; Glycerol 3-phosphate; Hydrogen Ion; Isodocosanoyl-CoA; LPA(19:0/0:0); NAD; NADH; Nonadecanoyl-CoA; PA(19:0/i-22:0); Phosphate; TG(19:0/i-22:0/14:0); Tetradecanoyl-CoA; Water

Reactions:
1. NADH + Dihydroxyacetone phosphate + Hydrogen Ion => NAD + Glycerol 3-phosphate; catalyst: Glycerol-3-phosphate dehydrogenase [NAD(+)], cytoplasmic (GPD1)
2. Nonadecanoyl-CoA + Glycerol 3-phosphate => Coenzyme A + LPA(19:0/0:0); catalyst: Glycerol-3-phosphate acyltransferase 1, mitochondrial (GPAM)
3. Isodocosanoyl-CoA + LPA(19:0/0:0) => Coenzyme A + PA(19:0/i-22:0); catalyst: 1-acyl-sn-glycerol-3-phosphate acyltransferase alpha (AGPAT1)
4. PA(19:0/i-22:0) + Water => DG(19:0/i-22:0/0:0) + Phosphate; catalyst: Phosphatidate phosphatase LPIN1 (LPIN1)
5. DG(19:0/i-22:0/0:0) + Tetradecanoyl-CoA => Coenzyme A + TG(19:0/i-22:0/14:0); catalyst: Diacylglycerol O-acyltransferase 1 (DGAT1)

Linked pathways:
Glycolysis via Dihydroxyacetone phosphate

References:
PMID 18238778, PMID 21873652, PMID 16214399, PMID 8944226, PMID 24549054, PMID 7772607, PMID 14702039, PMID 17974005